One subsystem of EMBL GEMs Streptococcus mitis B6, a genome-scale metabolic model of Streptococcus mitis B6: 72 reactions and 39 genes.
The model file names no subsystems; reactions are grouped by the subsystem or pathway that their identifiers have in BiGG, VMH, KEGG or MetaCyc, so a group may be only a fragment of its pathway.

reaction | equation | compartment | EC | gene rule | PMID
Adenylate kinase | AMP + ATP ⇌ 2 ADP | cytosol | 2.7.4.3 | YP_003446980.1 | -
ADPribose diphosphatase | ADPribose + H2O → AMP + 2 H+ + Alpha-D-Ribose 5-phosphate | cytosol | 3.6.1.13 | YP_003445679.1 or YP_003446168.1 or YP_003446398.1 or YP_003447138.1 | -
ATP amine hydrolysis (spontaneous) | ATP + H+ + H2O → ITP + Ammonium | cytosol | 3.5.4.18 | none (spontaneous) | -
Nucleoside-triphosphatase (ITP) | H2O + ITP → H+ + IDP + Phosphate | cytosol | 3.6.1.5 | YP_003445436.1 | -
Nucleoside triphosphate pyrophosphorylase (itp) | H2O + ITP → H+ + IMP + Diphosphate | cytosol | 3.6.1.8 | YP_003445472.1 | -
Cytosine deaminase | Cytosine + H+ + H2O → Ammonium + Uracil | cytosol | 3.5.4.1 | YP_003445193.1 | -
Deoxyuridine phosphorylase | Deoxyuridine + Phosphate ⇌ 2-Deoxy-D-ribose 1-phosphate + Uracil | cytosol | 2.4.2.4 | YP_003445992.1 or YP_003445995.1 or YP_003446004.1 | -
Purine-nucleoside phosphorylase (Deoxyadenosine) | Deoxyadenosine + Phosphate ⇌ 2-Deoxy-D-ribose 1-phosphate + Adenine | cytosol | 2.4.2.1 | YP_003445992.1 or YP_003445995.1 | -
Purine-nucleoside phosphorylase (Deoxyguanosine) | Deoxyguanosine + Phosphate ⇌ 2-Deoxy-D-ribose 1-phosphate + Guanine | cytosol | 2.4.2.4 | YP_003445992.1 or YP_003445995.1 | -
Purine-nucleoside phosphorylase (Deoxyinosine) | Deoxyinosine + Phosphate ⇌ 2-Deoxy-D-ribose 1-phosphate + Hypoxanthine | cytosol | 2.4.2.4 | YP_003445992.1 or YP_003445995.1 | -
Thymidine phosphorylase | Phosphate + Thymidine ⇌ 2-Deoxy-D-ribose 1-phosphate + Thymine | cytosol | 2.4.2.4 | YP_003446004.1 | -
Hypoxanthine phosphoribosyltransferase (Hypoxanthine) | Hypoxanthine + 5-Phospho-alpha-D-ribose 1-diphosphate → IMP + Diphosphate | cytosol | 2.4.2.8 | YP_003445187.1 | -
Purine-nucleoside phosphorylase (Inosine) | Inosine + Phosphate ⇌ Hypoxanthine + Alpha-D-Ribose 1-phosphate | cytosol | 2.4.2.15 | YP_003445992.1 or YP_003445995.1 | -
Purine-nucleoside phosphorylase (Adenosine) | Adenosine + Phosphate ⇌ Adenine + Alpha-D-Ribose 1-phosphate | cytosol | 2.4.2.1 | YP_003445992.1 or YP_003445995.1 | -
Adenine phosphoribosyltransferase | Adenine + 5-Phospho-alpha-D-ribose 1-diphosphate → AMP + Diphosphate | cytosol | 2.4.2.8 | YP_003445442.1 or YP_003446669.1 | -
Purine-nucleoside phosphorylase (Guanosine) | Guanosine + Phosphate ⇌ Guanine + Alpha-D-Ribose 1-phosphate | cytosol | 2.4.2.15 | YP_003445992.1 or YP_003445995.1 | -
Guanine phosphoribosyltransferase | Guanine + 5-Phospho-alpha-D-ribose 1-diphosphate → GMP + Diphosphate | cytosol | 2.4.2.8 | YP_003445187.1 or YP_003445442.1 or YP_003446669.1 | -
Guanylate kinase (GMP:ATP) | ATP + GMP ⇌ ADP + GDP | cytosol | 2.7.4.8 | YP_003446730.1 | -
Purine-nucleoside phosphorylase (Xanthosine) | Phosphate + Xanthosine ⇌ Alpha-D-Ribose 1-phosphate + Xanthine | cytosol | 2.4.2.1 | YP_003445992.1 or YP_003445995.1 | -
Pyrimidine-nucleoside phosphorylase (uracil) | Phosphate + Uridine ⇌ Alpha-D-Ribose 1-phosphate + Uracil | cytosol | 2.4.2.3 | YP_003446004.1 | -
Uracil phosphoribosyltransferase | 5-Phospho-alpha-D-ribose 1-diphosphate + Uracil → Diphosphate + UMP | cytosol | 2.4.2.9 | YP_003446346.1 or YP_003446520.1 | -
5'-nucleotidase (UMP) | H2O + UMP → Phosphate + Uridine | cytosol | 3.1.3.5 | YP_003446166.1 | -
Uridine kinase  ATPUridine | ATP + Uridine → ADP + H+ + UMP | cytosol | 2.7.1.48 | YP_003446125.1 or YP_003447004.1 | -
UMP kinase | ATP + UMP ⇌ ADP + UDP | cytosol | 2.7.4.4 | YP_003445789.1 or YP_003446061.1 | -
Uridine kinase (GTP:Uridine) | GTP + Uridine → GDP + H+ + UMP | cytosol | 2.7.1.48 | YP_003446125.1 or YP_003447004.1 | -
Xanthine phosphoribosyltransferase | 5-Phospho-alpha-D-ribose 1-diphosphate + Xanthine → Diphosphate + Xanthosine 5'-phosphate | cytosol | 2.4.2.8 | YP_003445646.1 | -
Cytidine deaminase | Cytidine + H+ + H2O → Ammonium + Uridine | cytosol | 3.5.4.5 | YP_003446006.1 | -
ATP:cytidine 5'-phosphotransferase | ATP + Cytidine → ADP + CMP + H+ | cytosol | 2.7.1.48 | YP_003446125.1 or YP_003447004.1 | -
Cytidine kinase (GTP) | Cytidine + GTP → CMP + GDP + H+ | cytosol | 2.7.1.48 | YP_003446125.1 or YP_003447004.1 | -
Cytidylate kinase (CMP) | ATP + CMP ⇌ ADP + CDP | cytosol | 2.7.4.25 | YP_003445789.1 | -
Nucleoside-diphosphate kinase (ATP:CDP) | ATP + CDP ⇌ ADP + CTP | cytosol | 2.7.4.6 | YP_003446945.1 | -
Nucleoside-triphosphatase (CTP) | CTP + H2O → CDP + H+ + Phosphate | cytosol | 3.6.1.5 | YP_003445436.1 | -
Ribonucleoside-diphosphate reductase (CDP) | CDP + Reduced thioredoxin → DCDP + H2O + Oxidized thioredoxin | cytosol | 1.17.4.1 | YP_003445690.1 or (YP_003446154.1 and YP_003446155.1) | -
Cytidylate kinase (dCMP) | ATP + DCMP ⇌ ADP + DCDP | cytosol | 2.7.4.25 | YP_003445789.1 | -
Nucleoside-diphosphate kinase (ATP:dCDP) | ATP + DCDP ⇌ ADP + DCTP | cytosol | 2.7.4.6 | YP_003446945.1 | -
Nucleoside triphosphate pyrophosphorylase (dctp) | DCTP + H2O → DCMP + H+ + Diphosphate | cytosol | 3.6.1.65 | YP_003445980.1 or YP_003446309.1 | -
Nucleoside triphosphate pyrophosphorylase (ctp) | CTP + H2O → CMP + H+ + Diphosphate | cytosol | 3.6.1.8 | YP_003445980.1 or YP_003446309.1 | -
Ribonucleoside triphosphate reductase  CTP | CTP + Reduced thioredoxin → DCTP + H2O + Oxidized thioredoxin | cytosol | 1.17.4.2 | YP_003445947.1 or YP_003447008.1 | -
Deoxyadenylate kinase | ATP + DAMP ⇌ ADP + DADP | cytosol | 2.7.4.3 | YP_003446648.1 or YP_003446980.1 | -
Nucleoside-diphosphate kinase (ATP:dADP) | ATP + DADP ⇌ ADP + DATP | cytosol | 2.7.4.6 | YP_003446945.1 | -
DATP amine hydrolysis (spontaneous) | DATP + H+ + H2O → DITP + Ammonium | cytosol | - | none (spontaneous) | -
Nucleoside triphosphate pyrophosphorylase (ditp) | DITP + H2O → DIMP + H+ + Diphosphate | cytosol | 3.6.1.66 | YP_003445472.1 | -
5'-nucleotidase (dIMP) | DIMP + H2O → Deoxyinosine + Phosphate | cytosol | - | - | -
Deoxycytidine deaminase | Deoxycytidine + H+ + H2O → Deoxyuridine + Ammonium | cytosol | 3.5.4.5 | YP_003446006.1 | -
Deoxyuridine kinase (ATP:Deoxyuridine) | ATP + Deoxyuridine → ADP + DUMP + H+ | cytosol | 2.7.1.21 | YP_003446241.1 | -
5'-nucleotidase (dUMP) | DUMP + H2O → Deoxyuridine + Phosphate | cytosol | 3.1.3.89 | YP_003446166.1 | -
Thymidylate synthase | DUMP + 5,10-Methylenetetrahydrofolate → 7,8-Dihydrofolate + DTMP | cytosol | 2.1.1.45 | YP_003446579.1 | -
DTMP kinase | ATP + DTMP ⇌ ADP + DTDP | cytosol | 2.7.4.9 | YP_003446050.1 | -
Nucleoside-diphosphate kinase (ATP:dTDP) | ATP + DTDP ⇌ ADP + DTTP | cytosol | 2.7.4.6 | YP_003446945.1 | -
Nucleoside triphosphate pyrophosphorylase (dttp) | DTTP + H2O → DTMP + H+ + Diphosphate | cytosol | 3.6.1.19 | YP_003445980.1 | -
5'-nucleotidase (dTMP) | DTMP + H2O → Phosphate + Thymidine | cytosol | 3.1.3.89 | YP_003446166.1 | -
Thymidine kinase (ATP:thymidine) | ATP + Thymidine → ADP + DTMP + H+ | cytosol | 2.7.1.21 | YP_003446241.1 | -
Uridylate kinase (dUMP) | ATP + DUMP ⇌ ADP + DUDP | cytosol | 2.7.4.9 | YP_003445789.1 or YP_003446050.1 or YP_003446061.1 | -
Nucleoside-diphosphate kinase (ATP:dUDP) | ATP + DUDP ⇌ ADP + DUTP | cytosol | 2.7.4.6 | YP_003446945.1 | -
DUTP diphosphatase | DUTP + H2O → DUMP + H+ + Diphosphate | cytosol | 3.6.1.23 | YP_003445194.1 or YP_003445980.1 | -
GTP diphosphohydrolase | GTP + 2 H2O → GMP + 2 H+ + 2 Phosphate | cytosol | 3.6.1.5 | YP_003445332.1 | -
GTP amine hydrolysis (spontaneous) | GTP + H+ + H2O → Ammonium + XTP | cytosol | - | none (spontaneous) | -
Nucleoside triphosphate pyrophosphorylase (xtp) | H2O + XTP → H+ + Diphosphate + Xanthosine 5'-phosphate | cytosol | 3.6.1.66 | YP_003445472.1 | -
Nucleoside-diphosphate kinase (ATP:GDP) | ATP + GDP ⇌ ADP + GTP | cytosol | 2.7.4.6 | YP_003446945.1 | -
Nucleoside-diphosphate kinase (ATP:UDP) | ATP + UDP ⇌ ADP + UTP | cytosol | 2.7.4.6 | YP_003446945.1 | -
Ribonucleoside triphosphate reductase  UTP | Reduced thioredoxin + UTP → DUTP + H2O + Oxidized thioredoxin | cytosol | 1.17.4.2 | YP_003445947.1 or YP_003447008.1 | -
Nicotinate-nucleotide adenylyltransferase | ATP + H+ + Nicotinate D-ribonucleotide ⇌ Deamino-NAD+ + Diphosphate | cytosol | 2.7.7.18 | YP_003446739.1 | -
Nucleoside-triphosphatase (GTP) | GTP + H2O → GDP + H+ + Phosphate | cytosol | 3.6.5.6 | YP_003445436.1 | -
Nucleoside triphosphate pyrophosphorylase (gtp) | GTP + H2O → GMP + H+ + Diphosphate | cytosol | 3.6.1.8 | YP_003445980.1 | -
Ribonucleoside-diphosphate reductase (ADP) | ADP + Reduced thioredoxin → DADP + H2O + Oxidized thioredoxin | cytosol | 1.17.4.1 | YP_003445690.1 | -
Ribonucleoside-diphosphate reductase (GDP) | GDP + Reduced thioredoxin → DGDP + H2O + Oxidized thioredoxin | cytosol | 1.17.4.1 | YP_003445690.1 or (YP_003446154.1 and YP_003446155.1) | -
Deoxyguanylate kinase (dGMP:ATP) | ATP + DGMP ⇌ ADP + DGDP | cytosol | 2.7.4.8 | YP_003446730.1 | -
Nucleoside-diphosphate kinase (ATP:dGDP) | ATP + DGDP ⇌ ADP + DGTP | cytosol | 2.7.4.6 | YP_003446945.1 | -
Nucleoside triphosphate pyrophosphorylase (dgtp) | DGTP + H2O → DGMP + H+ + Diphosphate | cytosol | 3.6.1.19 | YP_003445980.1 | -
Ribonucleoside-diphosphate reductase (UDP) | Reduced thioredoxin + UDP → DUDP + H2O + Oxidized thioredoxin | cytosol | 1.17.4.1 | YP_003445690.1 | -
Ribonucleoside triphosphate reductase  ATP | ATP + Reduced thioredoxin → DATP + H2O + Oxidized thioredoxin | cytosol | 1.17.4.2 | YP_003445947.1 or YP_003447008.1 | -
Ribonucleoside triphosphate reductase  GTP | GTP + Reduced thioredoxin → DGTP + H2O + Oxidized thioredoxin | cytosol | 1.17.4.2 | YP_003445947.1 or YP_003447008.1 | -

Subsystem: Nucleotide Salvage Pathway